One subsystem of 242230.3 (emmamglass/ProbioticsAndWomensHealth), a genome-scale metabolic model of Eggerthella sinensis: 12 reactions and 28 genes.
The model file names no subsystems; reactions are grouped by the subsystem or pathway that their identifiers have in BiGG, VMH, KEGG or MetaCyc, so a group may be only a fragment of its pathway.
Gene identifiers with a prefix, such as min:Minf_1758, appear to be sequence matches in KEGG and can belong to other species.

- H2O + NAD + L-Alanine ⇌ NADH + NH3 + Pyruvate + H+ in the cytosol. L-Alanine:NAD+ oxidoreductase (deaminating) (EC 1.4.1.1), encoded by min:Minf_1758 or abut:Ami103574_12485.
- NADP + 2 L-Glutamate ⇌ NADPH + 2-Oxoglutarate + L-Glutamine + H+ in the cytosol. GOGAT (EC 1.4.1.13), encoded by bbay:A4V04_07485 or fva:FV113G1_18060 or cex:CSE_04160 or clj:CLJU_c37240 or ele:Elen_2781 or sutt:SUTMEG_07630.
- H2O + NADP + L-Glutamate ⇌ NADPH + NH3 + 2-Oxoglutarate + H+ in the cytosol. Glutamate Dehydrogenase 2 (EC 1.4.1.3, 1.4.1.4), encoded by bbay:A4V04_07485 or fva:FV113G1_18060 or cex:CSE_04160 or clj:CLJU_c37240 or ele:Elen_2781 or ele:Elen_1801 or sutt:SUTMEG_07630.
- L-Aspartate + 2-Oxoglutarate ⇌ Oxaloacetate + L-Glutamate in the cytosol. 2-oxoglutarate-glutamate aminotransferase (EC 2.6.1.1), encoded by gpa:GPA_25850 or tna:CTN_1319 or tah:SU86_003355.
- L-Glutamate + H+ → CO2 + GABA in the cytosol. GLUDC (EC 4.1.1.15), encoded by ele:Elen_0149.
- ATP + NH3 + L-Glutamate → ADP + Phosphate + L-Glutamine + H+ in the cytosol. Glutamate-Ammonia Ligase (EC 6.3.1.2), encoded by ele:Elen_0370 or ele:Elen_2016.
- H2O + L-Glutamine → NH3 + L-Glutamate in the cytosol. GLUN (EC 3.5.1.2, 3.5.1.38, 6.3.5.4), encoded by hht:F506_08165 or eyy:EGYY_14690 or ddn:DND132_2441 or haxi:HAALTHF_04080n or ele:Elen_1670 or ctc:CTC_01706.
- L-Glutamine + D-fructose-6-phosphate ⇌ L-Glutamate + D-Glucosamine phosphate in the cytosol. Glucosamine--Fructose-6-Phosphate Aminotransferase (Isomerizing) (EC 2.6.1.16), encoded by ele:Elen_2210.
- H2O + ATP + L-Aspartate + L-Glutamine → PPi + AMP + L-Glutamate + 2 H+ + L-Asparagine in the cytosol. AS (EC 6.3.5.4), encoded by ele:Elen_1053 or ele:Elen_2121.
- L-Asparagine + H2O → NH3 + L-Aspartate in the cytosol. ASNN (EC 3.5.1.1, 3.5.1.38), encoded by ele:Elen_0759 or hht:F506_08165 or lec:LGMK_02530.
- ATP + L-Aspartate + Citrulline → PPi + AMP + 2 H+ + L-Argininosuccinate in the cytosol. ARGSS (EC 6.3.4.5), encoded by ele:Elen_2339.
- L-Argininosuccinate ⇌ L-Arginine + Fumarate in the cytosol. 2-(Nomega-L-arginino)succinate arginine-lyase (fumarate-forming) (EC 4.3.2.1), encoded by ele:Elen_2338.

Subsystem: Alanine, aspartate and glutamate metabolism